Sulfur metabolism in Bacillus massiliogorillae G2
Subsystem of EMBL GEMs Bacillus massiliogorillae G2, a genome-scale metabolic model of Bacillus massiliogorillae G2. It holds 5 reactions and 3 genes.
The model file names no subsystems; reactions are grouped by the subsystem or pathway that their identifiers have in BiGG, VMH, KEGG or MetaCyc, so a group may be only a fragment of its pathway.

1. Adenosine 5'-phosphosulfate reductase;, EC 1.8.4.10
   Adenosine 5'-phosphosulfate + Reduced thioredoxin -> AMP + 2 H+ + Sulfite + Oxidized thioredoxin  (cytosol)
   Genes: WP_042350121.1

2. Sulfite reductase (NADPH2), EC 1.8.1.2
   5 H+ + 3 Nicotinamide adenine dinucleotide phosphate - reduced + Sulfite -> 3 H2O + Hydrogen sulfide + 3 Nicotinamide adenine dinucleotide phosphate  (cytosol)

3. FMNH2 dependent monooxygenase
   Reduced FMN + O2 + Taurine -> Aminoacetaldehyde + FMN + H+ + H2O + Sulfite  (cytosol)
   Genes: WP_042346314.1

4. Aminoacetaldehyde oxidation
   Aminoacetaldehyde + H2O + Nicotinamide adenine dinucleotide -> Glycine + 2 H+ + Nicotinamide adenine dinucleotide - reduced  (cytosol)
   Genes: WP_042348014.1

5. Metanesulfonate reductase  NADPH2, EC 1.8.2.2
   3 H2O + 3 Nicotinamide adenine dinucleotide phosphate + Methanethiol <-> 4 H+ + Methanesulfonate + 3 Nicotinamide adenine dinucleotide phosphate - reduced  (cytosol)

Genes: WP_042348014.1, WP_042350121.1, WP_042346314.1